gapfilled (petemeng/metagenomics-best-practices): Metabolite Repair
Organism: an organism or community that the file does not name
6 reactions and 1 gene.
The model file names no subsystems; reactions are grouped by the subsystem or pathway that their identifiers have in BiGG, VMH, KEGG or MetaCyc, so a group may be only a fragment of its pathway.

- H2O + NADH -> (R)-NADHX in the cytosol. NADH hydratase, spontaneous (no gene).
- Adenosine 5'-(3-{5-[(2S)-5-carbamoyl-2-hydroxy-3,4-dihydropyridin-1-yl]-5-deoxy-?-D-ribofuranosyl} dihydrogen diphosphate) <-> (R)-NADHX in the cytosol. NADHX epimerase, encoded by SGB_021__k141_15625_39.
- ADP + Adenosine 5'-(3-{5-[(2S)-5-carbamoyl-2-hydroxy-3,4-dihydropyridin-1-yl]-5-deoxy-?-D-ribofuranosyl} dihydrogen diphosphate) -> AMP + H+ + NADH + Phosphate in the cytosol. NADHX dehydratase, encoded by SGB_021__k141_15625_39.
- H2O + NADPH -> (R)-NADPHX in the cytosol. NADPH hydratase, spontaneous (no gene).
- (R)-NADPHX <-> (S)-NADPHX in the cytosol. NADPHX epimerase, encoded by SGB_021__k141_15625_39.
- ADP + (S)-NADPHX -> AMP + H+ + NADPH + Phosphate in the cytosol. NADPHX dehydratase, encoded by SGB_021__k141_15625_39.